KBase model GCF_001411495.1: Cysteine and methionine metabolism
Organism: Burkholderia cepacia ATCC 25416
20 reactions and 28 genes.
The model file names no subsystems; reactions are grouped by the subsystem or pathway that their identifiers have in BiGG, VMH, KEGG or MetaCyc, so a group may be only a fragment of its pathway.

reaction | equation | compartment | EC | gene rule | PMID
acetyl-CoA:L-serine O-acetyltransferase | Acetyl-CoA + L-Serine → CoA + O-Acetyl-L-serine | cytosol | 2.3.1.30 | APZ15_RS25410 and APZ15_RS21800 and APZ15_RS15415 | -
O3-acetyl-L-serine:hydrogen-sulfide 2-amino-2-carboxyethyltransferase | H2S + O-Acetyl-L-serine → Acetate + L-Cysteine | cytosol | 2.5.1.47, 2.5.1.65 | (APZ15_RS13450 and APZ15_RS34510) or APZ15_RS08975 | -
O-Acetyl-L-homoserine succinate-lyase (adding cysteine) | L-Cysteine + O-Acetyl-L-homoserine ⇌ Acetate + H+ + Cystathionine | cytosol | 2.5.1.48 | APZ15_RS26650 | -
L-Cysteine hydrogen-sulfide-lyase (deaminating; pyruvate-forming) | H2O + L-Cysteine → NH3 + Pyruvate + H+ + H2S | cytosol | 4.1.99.1, 4.4.1.1, 4.4.1.28 | APZ15_RS13770 and APZ15_RS22035 and APZ15_RS13325 | -
O4-succinyl-L-homoserine:hydrogen sulfide S-(3-amino-3-carboxypropyl)transferase | H2S + O-Succinyl-L-homoserine → Succinate + Homocysteine | cytosol | 2.5.1.-, 2.5.1.48 | APZ15_RS20800 and APZ15_RS19425 | -
S-Adenosyl-L-methionine:L-homocysteine S-methyltransferase | S-Adenosyl-L-methionine + Homocysteine → S-Adenosyl-homocysteine + L-Methionine + H+ | cytosol | 2.1.1.10 | APZ15_RS25200 | -
S-Adenosyl-L-homocysteine homocysteinylribohydrolase | H2O + S-Adenosyl-homocysteine ⇌ Adenine + S-Ribosylhomocysteine | cytosol | 3.2.2.9 | APZ15_RS11055 | -
Methylthioadenosine methylthioribohydrolase | H2O + 5-Methylthioadenosine ⇌ Adenine + 5-Methylthio-D-ribose | cytosol | 3.2.2.16, 3.2.2.9 | APZ15_RS11055 | -
S-Adenosyl-L-homocysteine hydrolase | H2O + S-Adenosyl-homocysteine ⇌ Homocysteine + Adenosine | cytosol | 3.3.1.1 | APZ15_RS04925 | -
5-Methyltetrahydropteroyltri-L-glutamate:L-homocysteine S-methyltransferase | Homocysteine + 5-Methyltetrahydropteroyltri-L-glutamate ⇌ L-Methionine + Tetrahydropteroyltri-L-glutamate | cytosol | 2.1.1.14 | APZ15_RS22950 | -
ATP:L-methionine S-adenosyltransferase | H2O + ATP + L-Methionine → Phosphate + PPi + S-Adenosyl-L-methionine + H+ | cytosol | 2.5.1.6 | APZ15_RS03315 | -
S-adenosyl-L-methionine carboxy-lyase [(5-deoxy-5-adenosyl)(3-aminopropyl)methylsulfonium-forming] | S-Adenosyl-L-methionine + H+ → CO2 + S-Adenosylmethioninamine | cytosol | 4.1.1.50 | APZ15_RS28510 | -
S-Adenosylmethioninamine:putrescine 3-aminopropyltransferase | Putrescine + S-Adenosylmethioninamine → H+ + 5-Methylthioadenosine + Spermidine | cytosol | 2.5.1.16 | APZ15_RS06750 and APZ15_RS28490 | -
L-methionine:oxidized-thioredoxin S-oxidoreductase | H2O + L-Methionine + trdox ⇌ L-Methionine S-oxide + trdrd | cytosol | 1.8.4.13, 1.8.4.14 | APZ15_RS00770 and APZ15_RS33010 | -
O-acetyl-L-homoserine acetate-lyase (L-homocysteine forming) | H2S2O3 + O-Acetyl-L-homoserine + trdrd → Acetate + H+ + Sulfite + Homocysteine + trdox | cytosol | - | APZ15_RS20800 and APZ15_RS25195 and APZ15_RS19425 | -
5-Methyltetrahydrofolate:L-homocysteine S-methyltransferase | Homocysteine + 5-Methyltetrahydrofolate ⇌ L-Methionine + Tetrahydrofolate | cytosol | 2.1.1.13 | APZ15_RS02465 and APZ15_RS02460 | -
2-keto-4-methylthiobutyrate transamination | L-Glutamate + 4-methylthio 2-oxobutyrate ⇌ 2-Oxoglutarate + L-Methionine | cytosol | 2.6.1.5, 2.6.1.57 | APZ15_RS04530 and APZ15_RS16460 | -
O-acetyl-L-homoserine:hydrogen sulfide S-(3-amino-3-carboxypropyl)transferase | H2S + O-Acetyl-L-homoserine → Acetate + Homocysteine | cytosol | 2.5.1.49, 4.2.99.10 | APZ15_RS20800 and APZ15_RS25195 and APZ15_RS19425 | -
O-Succinyl-L-homoserine succinate-lyase (deaminating; 2-oxobutanoate-forming) | H2O + O-Succinyl-L-homoserine → NH3 + Succinate + H+ + 2-Oxobutyrate | cytosol | 2.5.1.48, 4.3.1.- | APZ15_RS26650 | -
Acetyl-CoA:L-homoserine O-acetyltransferase | Acetyl-CoA + L-Homoserine → CoA + O-Acetyl-L-homoserine | cytosol | 2.3.1.31 | APZ15_RS03410 | -

Genes: APZ15_RS25410, APZ15_RS21800, APZ15_RS15415, APZ15_RS11055, APZ15_RS25200, APZ15_RS13450, APZ15_RS34510, APZ15_RS08975, APZ15_RS20800, APZ15_RS19425, APZ15_RS25195, APZ15_RS22950, APZ15_RS13770, APZ15_RS22035, APZ15_RS13325, APZ15_RS03315, APZ15_RS26650, APZ15_RS00770, APZ15_RS33010, APZ15_RS03410, APZ15_RS04530, APZ15_RS16460, APZ15_RS02465, APZ15_RS02460, APZ15_RS06750, APZ15_RS28490, APZ15_RS04925, APZ15_RS28510